AGORA2 Erysipelotrichaceae nov ERR1022333: Glyoxylate and dicarboxylate metabolism
Organism: Erysipelotrichaceae nov ERR1022333
3 reactions and 4 genes.

- H+ + (S)-lactaldehyde + NADH <-> (S)-propane-1,2-diol + NAD+ in the cytosol. lacaldehyde reductase (S-propane-1,2-diol forming) (EC 1.1.1.77), encoded by ERR1022333.contigs.RAST.CDS.1063. Rhea 15936; KEGG R02258; MetaNetX MNXR95714.
- 2-phosphonatoglycolate(3-) + H2O -> glycolate + phosphate in the cytosol. Phosphoglycolate Phosphatase (EC 3.1.3.18), encoded by ERR1022333.contigs.RAST.CDS.2322. MetaNetX MNXR4193.
- L-tartrate -> H2O + Oxaloacetate in the cytosol. L(+)-tartrate dehydratase (EC 4.2.1.32), encoded by ERR1022333.contigs.RAST.CDS.302 or ERR1022333.contigs.RAST.CDS.303. MetaNetX MNXR8544.

Genes: ERR1022333.contigs.RAST.CDS.1063, ERR1022333.contigs.RAST.CDS.2322, ERR1022333.contigs.RAST.CDS.302, ERR1022333.contigs.RAST.CDS.303